One subsystem of 997873.77 (emmamglass/PATHGENN), a genome-scale metabolic model of Bacteroides caccae CL03T12C61: 16 reactions and 20 genes.
The model file names no subsystems; reactions are grouped by the subsystem or pathway that their identifiers have in BiGG, VMH, KEGG or MetaCyc, so a group may be only a fragment of its pathway.
Identifiers like ase:ACPL_6857 are KEGG genes, often of other species, which seem to stand in for this genome's matching genes.

- ATP + NAD ⇌ NADP + ADP + H+ in the cytosol. Rxnbwi-19.X (EC 2.7.1.23), encoded by ase:ACPL_6857 or bcac:CGC64_06290.
- H2O + NAD → AMP + 2 H+ + Nicotinamide ribonucleotide in the cytosol. NAD diphosphatase (EC 3.6.1.22, 3.6.1.9), encoded by pmuc:ING2E5A_2393 or bcac:CGC64_15970 or vow:A9237_09135.
- Nicotinamide ribonucleotide + H2O ⇌ Nicotinate ribonucleotide + NH3 in the cytosol. Nicotinamide-D-ribonucleotide amidohydrolase (EC 3.5.1.42), encoded by bcac:CGC64_13865.
- H2O + Nicotinate ribonucleotide → Nicotinate D-ribonucleoside + Phosphate in the cytosol. Nicotinate D-ribonucleotide phosphohydrolase (EC 3.1.3.5), encoded by bcac:CGC64_06820 or bcac:CGC64_01120 or dun:FDZ78_08885 or hip:CGSHiEE_04680 or bcac:CGC64_00445.
- Nicotinate D-ribonucleoside + Phosphate ⇌ Niacin + H+ + Ribose 1-phosphate in the cytosol. Nicotinate D-ribonucleoside:orthophosphate ribosyltransferase (EC 2.4.2.1), encoded by bcac:CGC64_17335.
- PPi + Nicotinate ribonucleotide ⇌ PRPP + Niacin in the cytosol. Nicotinate Phosphoribosyltransferase (EC 2.4.2.11), encoded by bcac:CGC64_17610.
- Phosphate + N-Ribosylnicotinamide ⇌ Nicotinamide + H+ + Ribose 1-phosphate in the cytosol. N-Ribosylnicotinamide:orthophosphate ribosyltransferase (EC 2.4.2.1), encoded by bcac:CGC64_17335.
- ATP + Nicotinate ribonucleotide → PPi + Deamido-NAD in the cytosol. Atp:Nicotinamide-Nucleotide Adenylyltransferase, Nucleus (EC 2.7.7.1, 2.7.7.18), encoded by bcac:CGC64_17940 or mul:MUL_3692.
- Deamido-NAD + H2O + ATP + L-Glutamine → NAD + PPi + AMP + L-Glutamate + 2 H+ in the cytosol. Nad(+) Synthase (Glutamine-Hydrolysing) (EC 6.3.5.1), encoded by bcac:CGC64_09940.
- H2O + Deamido-NAD ⇌ AMP + 2 H+ + Nicotinate ribonucleotide in the cytosol. Deamino-NAD+ nucleotidohydrolase (EC 3.6.1.22, 3.6.1.9), encoded by pmuc:ING2E5A_2393 or bcac:CGC64_15970 or vow:A9237_09135.
- H2O + Nicotinamide ribonucleotide ⇌ N-Ribosylnicotinamide + Phosphate in the cytosol. Nicotinamide ribonucleotide phosphohydrolase (EC 3.1.3.5), encoded by bcac:CGC64_06820 or bcac:CGC64_01120 or dun:FDZ78_08885 or hip:CGSHiEE_04680 or bcac:CGC64_00445.
- H2O + N-Ribosylnicotinamide → beta-D-Ribofuranose + H+ + Nicotinamide in the cytosol. N-ribosylnicotinamide ribohydrolase (EC 3.2.2.-, 3.2.2.1), encoded by bcac:CGC64_02435.
- ATP + Nicotinamide ribonucleotide ⇌ NAD + PPi in the cytosol. Atp:Nicotinamide-Nucleotide Adenylyltransferase, Nucleus (EC 2.7.7.1, 2.7.7.18), encoded by bcac:CGC64_17940 or mul:MUL_3692.
- 4-(6-Hydroxypyridin-3-yl)-4-oxobutanoate + H2O ⇌ 2,5-Dihydroxypyridine + 4-Oxobutanoate in the cytosol. 6-hydroxy-3-succinoylpyridine hydrolase (EC 3.7.1.-), encoded by ppuh:B479_02405.
- O2 + L-Aspartate → H2O2 + Iminoaspartate in the cytosol. L-Aspartate Oxidase (EC 1.4.3.16), encoded by bcac:CGC64_03605.
- Iminoaspartate + Glycerone-phosphate → Quinolinate + 2 H2O + Phosphate + H+ in the cytosol. Quinolinate Synthase (EC 2.5.1.72), encoded by bcac:CGC64_03400.

Genes: bcac:CGC64_13865, bcac:CGC64_06820, bcac:CGC64_01120, dun:FDZ78_08885, hip:CGSHiEE_04680, bcac:CGC64_00445, bcac:CGC64_03400, ase:ACPL_6857, bcac:CGC64_06290, bcac:CGC64_09940, bcac:CGC64_17940, mul:MUL_3692, pmuc:ING2E5A_2393, bcac:CGC64_15970, vow:A9237_09135, bcac:CGC64_17335, ppuh:B479_02405, bcac:CGC64_03605, bcac:CGC64_02435, bcac:CGC64_17610

Subsystem: Nicotinate and nicotinamide metabolism